Oryza_sativa_SEED_model (rtsantos3/RiceMM): molybdenum cofactor biosynthesis
Organism: Oryza sativa
3 reactions and 2 genes.
The model file names no subsystems; reactions are grouped by the subsystem or pathway that their identifiers have in BiGG, VMH, KEGG or MetaCyc, so a group may be only a fragment of its pathway.

- L-Cysteine + -Cys- <=> L-Alanine + 3-disulfanylalanine residue in the cytosol_0. IscS (EC 2.8.1.7), encoded by LOC_Os09g16910.3.
- L-Cysteine + -Cys- <=> L-Alanine + 3-disulfanylalanine residue in the stroma_0. IscS (EC 2.8.1.7), encoded by LOC_Os12g18900.1.
- L-Cysteine + -Cys- <=> L-Alanine + 3-disulfanylalanine residue in the mitochondria_0. IscS (EC 2.8.1.7), encoded by LOC_Os09g16910.3.

Genes: LOC_Os09g16910.3, LOC_Os12g18900.1